One subsystem of Fischerella-sp-NIES-3754 (paromita98/RECONSTRUCTION-OF-GENOME-SCALE-METABOLIC-MODEL), a genome-scale metabolic model of an organism or community that the file does not name: 8 reactions and 4 genes.

reaction | equation | compartment | EC | gene rule | PMID
4-hydroxybenzaldehyde:NAD+ oxidoreductase | H2O + NAD + p-Hydroxybenzaldehyde <=> 2 H+ + NADH + 4-Hydroxybenzoate | cytosol | 1.2.1.28 | NZ_AP017305_1_109127_107763 or NZ_AP017305_1_5547762_5546326 or NZ_AP017305_1_5583304_5581871 | -
Benzaldehyde:NAD+ oxidoreductase | H2O + NAD + Benzaldehyde <=> 2 H+ + NADH + Benzoate | cytosol | 1.2.1.28 | NZ_AP017305_1_109127_107763 or NZ_AP017305_1_5547762_5546326 or NZ_AP017305_1_5583304_5581871 | -
Phenylethylalcohol:NAD+ oxidoreductase | NAD + 2-phenylethanol <=> H+ + NADH + alpha-Tolualdehyde | cytosol | 1.1.1.1 | - | -
4-Hydroxyphenylethanol:NAD+ oxidoreductase | NAD + Tyrosol <=> H+ + NADH + 4-Hydroxyphenylacetaldehyde | cytosol | 1.1.1.1 | - | -
p-Methylbenzaldehyde:NADP+ oxidoreductase | H2O + NADP + p-Tolualdehyde <=> 2 H+ + NADPH + Toluate | cytosol | 1.2.1.7 | NZ_AP017305_1_109127_107763 or NZ_AP017305_1_1502109_1500820 or NZ_AP017305_1_5547762_5546326 | -
rxn03934 | H2O + NADP + o-Tolualdehyde <=> 2 H+ + NADPH + o-Toluate | cytosol | 1.2.1.7 | NZ_AP017305_1_109127_107763 or NZ_AP017305_1_1502109_1500820 or NZ_AP017305_1_5547762_5546326 | -
rxn03935 | H2O + NADP + m-Tolualdehyde <=> 2 H+ + NADPH + m-toluate | cytosol | 1.2.1.7 | NZ_AP017305_1_109127_107763 or NZ_AP017305_1_1502109_1500820 or NZ_AP017305_1_5547762_5546326 | -
3-hydroxybenzaldehyde:NAD+ oxidoreductase | H2O + NAD + 3-Hydroxybenzaldehyde <=> 2 H+ + NADH + 3-Hydroxybenzoate | cytosol | 1.2.1.28 | NZ_AP017305_1_109127_107763 or NZ_AP017305_1_5547762_5546326 or NZ_AP017305_1_5583304_5581871 | -

Genes: NZ_AP017305_1_109127_107763, NZ_AP017305_1_5547762_5546326, NZ_AP017305_1_5583304_5581871, NZ_AP017305_1_1502109_1500820

Subsystem: 3-chlorotoluene degradation II